Fatty acid biosynthesis in an organism or community that the file does not name
Subsystem of bin36.fa_assembly.RAST.mdl (vicru93/Community-scale-metabolic-modelling-in-AD), a genome-scale metabolic model of an organism or community that the file does not name. It holds 35 reactions and 26 genes.
The model file names no subsystems; reactions are grouped by the subsystem or pathway that their identifiers have in BiGG, VMH, KEGG or MetaCyc, so a group may be only a fragment of its pathway.

- (R)-3-Hydroxyoctanoyl-[acyl-carrier protein] <-> H2O + (2E)-Octenoyl-[acp] in the cytosol. (3R)-3-Hydroxybutanoyl-[acyl-carrier-protein] hydro-lyase (EC 4.2.1.58, 2.3.1.85, 4.2.1.59, 2.3.1.86, 4.2.1.61), encoded by bin36.fa_assembly.RAST.CDS.183_mRNA and bin36.fa_assembly.RAST.CDS.183 and bin36.fa_assembly.RAST.CDS.344 and bin36.fa_assembly.RAST.CDS.344_mRNA.
- NADH + H+ + (2E)-Octenoyl-[acp] -> NAD + Octanoyl-ACP in the cytosol. Octanoyl-[acyl-carrier protein]:malonyl-CoA C-acyltransferase(decarboxylating, oxoacyl- and enoyl-reducing) (EC 1.3.1.9, 2.3.1.86), encoded by bin36.fa_assembly.RAST.CDS.1525.
- Octanoyl-ACP + Malonyl-acyl-carrierprotein- -> CO2 + 3-oxodecanoyl-acp + ACP in the cytosol. Octanoyl-[acyl-carrier protein]:malonyl-[acyl-carrier-protein] C-acyltransferase (decarboxylating) (EC 2.3.1.85, 2.3.1.179, 2.3.1.180, 2.3.1.86, 2.3.1.41), encoded by (bin36.fa_assembly.RAST.CDS.1524 and bin36.fa_assembly.RAST.CDS.1524_mRNA) or (bin36.fa_assembly.RAST.CDS.1528 and bin36.fa_assembly.RAST.CDS.1528_mRNA and bin36.fa_assembly.RAST.CDS.345 and bin36.fa_assembly.RAST.CDS.345_mRNA).
- NADP + (R)-3-Hydroxydecanoyl-[acyl-carrier protein] <-> NADPH + H+ + 3-oxodecanoyl-acp in the cytosol. (3R)-3-Hydroxydecanoyl-[acyl-carrier-protein]:NADP+ oxidoreductase (EC 2.3.1.85, 1.1.1.100, 2.3.1.86), encoded by (bin36.fa_assembly.RAST.CDS.1553 and bin36.fa_assembly.RAST.CDS.1553_mRNA) or bin36.fa_assembly.RAST.CDS.1527.
- CoA + H+ + hexadecanoyl-acp <-> Palmitoyl-CoA + ACP in the cytosol. [Acyl-carrier-protein] acetyltransferase, encoded by bin36.fa_assembly.RAST.CDS.1526 and bin36.fa_assembly.RAST.CDS.1526_mRNA.
- H+ + Malonyl-CoA + ACP <-> CoA + Malonyl-acyl-carrierprotein- in the cytosol. Malonyl-CoA:[acyl-carrier-protein] S-malonyltransferase (EC 2.3.1.39, 2.3.1.85, 2.3.1.86), encoded by bin36.fa_assembly.RAST.CDS.1526 and bin36.fa_assembly.RAST.CDS.1526_mRNA and bin36.fa_assembly.RAST.CDS.1678 and bin36.fa_assembly.RAST.CDS.1678_mRNA.
- Butyryl-ACP + Malonyl-acyl-carrierprotein- -> CO2 + 3-Oxohexanoyl-[acp] + ACP in the cytosol. butyryl-[acyl-carrier protein]:malonyl-[acyl-carrier-protein] C-acyltransferase (decarboxylating) (EC 2.3.1.85, 2.3.1.179, 2.3.1.180, 2.3.1.86, 2.3.1.41), encoded by (bin36.fa_assembly.RAST.CDS.1524 and bin36.fa_assembly.RAST.CDS.1524_mRNA) or (bin36.fa_assembly.RAST.CDS.1528 and bin36.fa_assembly.RAST.CDS.1528_mRNA and bin36.fa_assembly.RAST.CDS.345 and bin36.fa_assembly.RAST.CDS.345_mRNA).
- NADP + D-3-Hydroxyhexanoyl-[acp] <-> NADPH + 3-Oxohexanoyl-[acp] in the cytosol. (3R)-3-Hydroxyhexanoyl-[acyl-carrier-protein]:NADP+ oxidoreductase (EC 2.3.1.85, 1.1.1.100, 2.3.1.86), encoded by (bin36.fa_assembly.RAST.CDS.1553 and bin36.fa_assembly.RAST.CDS.1553_mRNA) or bin36.fa_assembly.RAST.CDS.1527.
- Acetyl-CoA + ACP <-> CoA + Acetyl-ACP in the cytosol. acetyl-CoA:[acyl-carrier-protein] S-acetyltransferase (EC 2.3.1.38, 2.3.1.85, 2.3.1.86, 2.3.1.180, 2.3.1.179), encoded by bin36.fa_assembly.RAST.CDS.1678 and bin36.fa_assembly.RAST.CDS.1678_mRNA.
- Malonyl-acyl-carrierprotein- + Acetyl-ACP -> CO2 + Acetoacetyl-ACP + ACP in the cytosol. Acyl-[acyl-carrier-protein]:malonyl-[acyl-carrier-protein] C-acyltransferase (decarboxylating) (EC 2.3.1.85, 2.3.1.179, 2.3.1.180, 2.3.1.86, 2.3.1.41), encoded by (bin36.fa_assembly.RAST.CDS.1524 and bin36.fa_assembly.RAST.CDS.1524_mRNA) or (bin36.fa_assembly.RAST.CDS.1528 and bin36.fa_assembly.RAST.CDS.1528_mRNA and bin36.fa_assembly.RAST.CDS.345 and bin36.fa_assembly.RAST.CDS.345_mRNA).
- NADP + (R)-3-Hydroxybutanoyl-[acyl-carrier protein] <-> NADPH + Acetoacetyl-ACP in the cytosol. (3R)-3-Hydroxybutanoyl-[acyl-carrier protein]:NADP+ oxidoreductase (EC 2.3.1.85, 1.1.1.100, 2.3.1.86), encoded by (bin36.fa_assembly.RAST.CDS.1553 and bin36.fa_assembly.RAST.CDS.1553_mRNA) or bin36.fa_assembly.RAST.CDS.1527.
- H+ + Hexanoyl-ACP + Malonyl-acyl-carrierprotein- -> CO2 + 3-oxooctanoyl-acp + ACP in the cytosol. hexanoyl-[acyl-carrier protein]:malonyl-[acyl-carrier-protein] C-acyltransferase (decarboxylating) (EC 2.3.1.85, 2.3.1.179, 2.3.1.180, 2.3.1.86, 2.3.1.41), encoded by (bin36.fa_assembly.RAST.CDS.1524 and bin36.fa_assembly.RAST.CDS.1524_mRNA) or (bin36.fa_assembly.RAST.CDS.1528 and bin36.fa_assembly.RAST.CDS.1528_mRNA and bin36.fa_assembly.RAST.CDS.345 and bin36.fa_assembly.RAST.CDS.345_mRNA).
- NADP + (R)-3-Hydroxyoctanoyl-[acyl-carrier protein] <-> NADPH + H+ + 3-oxooctanoyl-acp in the cytosol. (3R)-3-Hydroxyoctanoyl-[acyl-carrier-protein]:NADP+ oxidoreductase (EC 2.3.1.85, 1.1.1.100, 2.3.1.86), encoded by (bin36.fa_assembly.RAST.CDS.1553 and bin36.fa_assembly.RAST.CDS.1553_mRNA) or bin36.fa_assembly.RAST.CDS.1527.
- Acetyl-CoA + Malonyl-acyl-carrierprotein- -> CoA + CO2 + Acetoacetyl-ACP in the cytosol. FabH (EC 2.3.1.180), encoded by bin36.fa_assembly.RAST.CDS.1524.
- Decanoyl-ACP + Malonyl-acyl-carrierprotein- -> CO2 + 3-oxododecanoyl-acp + ACP in the cytosol. Decanoyl-[acyl-carrier protein]:malonyl-[acyl-carrier-protein] C-acyltransferase (decarboxylating) (EC 2.3.1.85, 2.3.1.179, 2.3.1.180, 2.3.1.86, 2.3.1.41), encoded by (bin36.fa_assembly.RAST.CDS.1524 and bin36.fa_assembly.RAST.CDS.1524_mRNA) or (bin36.fa_assembly.RAST.CDS.1528 and bin36.fa_assembly.RAST.CDS.1528_mRNA and bin36.fa_assembly.RAST.CDS.345 and bin36.fa_assembly.RAST.CDS.345_mRNA).
- NADP + D-3-Hydroxydodecanoyl-[acp] <-> NADPH + 3-oxododecanoyl-acp in the cytosol. (3R)-3-Hydroxydodecanoyl-[acyl-carrier-protein]:NADP+ oxidoreductase (EC 2.3.1.85, 1.1.1.100, 2.3.1.86), encoded by (bin36.fa_assembly.RAST.CDS.1553 and bin36.fa_assembly.RAST.CDS.1553_mRNA) or bin36.fa_assembly.RAST.CDS.1527.
- Dodecanoyl-ACP + Malonyl-acyl-carrierprotein- -> CO2 + 3-oxotetradecanoyl-acp + ACP in the cytosol. dodecanoyl-[acyl-carrier-protein]:malonyl-[acyl-carrier-protein] C-acyltransferase (decarboxylating) (EC 2.3.1.85, 2.3.1.179, 2.3.1.180, 2.3.1.86, 2.3.1.41), encoded by (bin36.fa_assembly.RAST.CDS.1524 and bin36.fa_assembly.RAST.CDS.1524_mRNA) or (bin36.fa_assembly.RAST.CDS.1528 and bin36.fa_assembly.RAST.CDS.1528_mRNA and bin36.fa_assembly.RAST.CDS.345 and bin36.fa_assembly.RAST.CDS.345_mRNA).
- NADP + HMA <-> NADPH + 3-oxotetradecanoyl-acp in the cytosol. (3R)-3-Hydroxytetradecanoyl-[acyl-carrier-protein]:NADP+ oxidoreductase (EC 2.3.1.85, 1.1.1.100, 2.3.1.86), encoded by (bin36.fa_assembly.RAST.CDS.1553 and bin36.fa_assembly.RAST.CDS.1553_mRNA) or bin36.fa_assembly.RAST.CDS.1527.
- Myristoyl-ACP + Malonyl-acyl-carrierprotein- -> CO2 + 3-oxohexadecanoyl-acp + ACP in the cytosol. Tetradecanoyl-[acyl-carrier protein]:malonyl-[acyl-carrier-protein] C-acyltransferase (decarboxylating) (EC 2.3.1.85, 2.3.1.179, 2.3.1.180, 2.3.1.86, 2.3.1.41), encoded by (bin36.fa_assembly.RAST.CDS.1524 and bin36.fa_assembly.RAST.CDS.1524_mRNA) or (bin36.fa_assembly.RAST.CDS.1528 and bin36.fa_assembly.RAST.CDS.1528_mRNA and bin36.fa_assembly.RAST.CDS.345 and bin36.fa_assembly.RAST.CDS.345_mRNA).
- NADP + R-3-hydroxypalmitoyl-acyl-carrierprotein- <-> NADPH + 3-oxohexadecanoyl-acp in the cytosol. (3R)-3-Hydroxypalmitoyl-[acyl-carrier-protein]:NADP+ oxidoreductase (EC 2.3.1.85, 1.1.1.100, 2.3.1.86), encoded by (bin36.fa_assembly.RAST.CDS.1553 and bin36.fa_assembly.RAST.CDS.1553_mRNA) or bin36.fa_assembly.RAST.CDS.1527.
- ATP + H2CO3 + Holo-[carboxylase] -> ADP + Phosphate + H+ + Carboxybiotin-carboxyl-carrier protein in the cytosol. biotin-carboxyl-carrier-protein:carbon-dioxide ligase (ADP-forming) (EC 6.3.4.14), encoded by bin36.fa_assembly.RAST.CDS.1590.
- (R)-3-Hydroxybutanoyl-[acyl-carrier protein] <-> H2O + But-2-enoyl-[acyl-carrier protein] in the cytosol. (3R)-3-Hydroxybutanoyl-[acyl-carrier-protein] hydro-lyase (EC 4.2.1.58), encoded by bin36.fa_assembly.RAST.CDS.183_mRNA and bin36.fa_assembly.RAST.CDS.183 and bin36.fa_assembly.RAST.CDS.344 and bin36.fa_assembly.RAST.CDS.344_mRNA.
- NADH + 2 H+ + But-2-enoyl-[acyl-carrier protein] -> NAD + Butyryl-ACP in the cytosol. Butyryl-[acyl-carrier protein]:malonyl-CoA C-acyltransferase(decarboxylating, oxoacyl- and enoyl-reducing) (EC 1.3.1.9, 2.3.1.86), encoded by bin36.fa_assembly.RAST.CDS.1525.
- HMA <-> H2O + (2E)-Tetradecenoyl-[acp] in the cytosol. (3R)-3-Hydroxypalmitoyl-[acyl-carrier-protein] hydro-lyase (EC 2.3.1.85, 4.2.1.59, 2.3.1.86, 4.2.1.61), encoded by bin36.fa_assembly.RAST.CDS.183_mRNA and bin36.fa_assembly.RAST.CDS.183 and bin36.fa_assembly.RAST.CDS.344 and bin36.fa_assembly.RAST.CDS.344_mRNA.
- NADH + 2 H+ + (2E)-Tetradecenoyl-[acp] -> NAD + Myristoyl-ACP in the cytosol. Tetradecanoyl-[acyl-carrier protein]:malonyl-CoA C-acyltransferase(decarboxylating, oxoacyl- and enoyl-reducing) (EC 1.3.1.9, 2.3.1.86), encoded by bin36.fa_assembly.RAST.CDS.1525.
- D-3-Hydroxyhexanoyl-[acp] <-> H2O + (2E)-Hexenoyl-[acp] in the cytosol. (3R)-3-Hydroxybutanoyl-[acyl-carrier-protein] hydro-lyase (EC 4.2.1.58, 2.3.1.85, 4.2.1.59, 2.3.1.86), encoded by bin36.fa_assembly.RAST.CDS.183_mRNA and bin36.fa_assembly.RAST.CDS.183 and bin36.fa_assembly.RAST.CDS.344 and bin36.fa_assembly.RAST.CDS.344_mRNA.
- NADH + H+ + (2E)-Hexenoyl-[acp] -> NAD + Hexanoyl-ACP in the cytosol. Hexanoyl-[acyl-carrier protein]:malonyl-CoA C-acyltransferase(decarboxylating, oxoacyl- and enoyl-reducing) (EC 1.3.1.9, 2.3.1.86), encoded by bin36.fa_assembly.RAST.CDS.1525.
- ATP + CoA + Palmitate -> PPi + AMP + H+ + Palmitoyl-CoA in the cytosol. Palmitate:CoA ligase (AMP-forming) (EC 6.2.1.3), encoded by bin36.fa_assembly.RAST.CDS.254 and bin36.fa_assembly.RAST.CDS.33_mRNA and bin36.fa_assembly.RAST.CDS.33 and bin36.fa_assembly.RAST.CDS.1447 and bin36.fa_assembly.RAST.CDS.1447_mRNA and bin36.fa_assembly.RAST.CDS.254_mRNA.
- D-3-Hydroxydodecanoyl-[acp] <-> H2O + (2E)-Dodecenoyl-[acp] in the cytosol. (3R)-3-Hydroxybutanoyl-[acyl-carrier-protein] hydro-lyase (EC 4.2.1.58, 4.2.1.60, 2.3.1.85, 4.2.1.59, 2.3.1.86, 4.2.1.61), encoded by bin36.fa_assembly.RAST.CDS.183_mRNA and bin36.fa_assembly.RAST.CDS.183 and bin36.fa_assembly.RAST.CDS.344 and bin36.fa_assembly.RAST.CDS.344_mRNA.
- NADH + 2 H+ + (2E)-Dodecenoyl-[acp] -> NAD + Dodecanoyl-ACP in the cytosol. Dodecanoyl-[acyl-carrier protein]:malonyl-CoA C-acyltransferase(decarboxylating, oxoacyl- and enoyl-reducing) (EC 1.3.1.9, 2.3.1.86), encoded by bin36.fa_assembly.RAST.CDS.1525.
- ATP + Acetyl-CoA + H2CO3 -> ADP + Phosphate + H+ + Malonyl-CoA in the cytosol. Acetyl-CoA:carbon-dioxide ligase (ADP-forming) (EC 6.4.1.2), encoded by bin36.fa_assembly.RAST.CDS.575 or bin36.fa_assembly.RAST.CDS.575.
- R-3-hydroxypalmitoyl-acyl-carrierprotein- <-> H2O + (2E)-Hexadecenoyl-[acp] in the cytosol. (3R)-3-Hydroxypalmitoyl-[acyl-carrier-protein] hydro-lyase (EC 2.3.1.85, 2.3.1.86, 4.2.1.61), encoded by bin36.fa_assembly.RAST.CDS.183_mRNA and bin36.fa_assembly.RAST.CDS.183 and bin36.fa_assembly.RAST.CDS.344 and bin36.fa_assembly.RAST.CDS.344_mRNA.
- NADH + H+ + (2E)-Hexadecenoyl-[acp] -> NAD + hexadecanoyl-acp in the cytosol. Hexadecanoyl-[acyl-carrier protein]:malonyl-CoA C-acyltransferase(decarboxylating, oxoacyl- and enoyl-reducing) (EC 1.3.1.9, 2.3.1.86), encoded by bin36.fa_assembly.RAST.CDS.1525.
- (R)-3-Hydroxydecanoyl-[acyl-carrier protein] <-> H2O + H+ + (2E)-Decenoyl-[acp] in the cytosol. (3R)-3-Hydroxybutanoyl-[acyl-carrier-protein] hydro-lyase (EC 4.2.1.58, 4.2.1.60, 2.3.1.85, 2.3.1.86, 4.2.1.61), encoded by bin36.fa_assembly.RAST.CDS.183_mRNA and bin36.fa_assembly.RAST.CDS.183 and bin36.fa_assembly.RAST.CDS.344 and bin36.fa_assembly.RAST.CDS.344_mRNA.
- NADH + 2 H+ + (2E)-Decenoyl-[acp] -> NAD + Decanoyl-ACP in the cytosol. Decanoyl-[acyl-carrier protein]:malonyl-CoA C-acyltransferase(decarboxylating, oxoacyl- and enoyl-reducing) (EC 1.3.1.9, 2.3.1.86), encoded by bin36.fa_assembly.RAST.CDS.1525.

Genes: bin36.fa_assembly.RAST.CDS.183_mRNA, bin36.fa_assembly.RAST.CDS.183, bin36.fa_assembly.RAST.CDS.344, bin36.fa_assembly.RAST.CDS.344_mRNA, bin36.fa_assembly.RAST.CDS.1524, bin36.fa_assembly.RAST.CDS.1524_mRNA, bin36.fa_assembly.RAST.CDS.1528, bin36.fa_assembly.RAST.CDS.1528_mRNA, bin36.fa_assembly.RAST.CDS.345, bin36.fa_assembly.RAST.CDS.345_mRNA, bin36.fa_assembly.RAST.CDS.1590, bin36.fa_assembly.RAST.CDS.1525, bin36.fa_assembly.RAST.CDS.1526, bin36.fa_assembly.RAST.CDS.1526_mRNA, bin36.fa_assembly.RAST.CDS.1553, bin36.fa_assembly.RAST.CDS.1553_mRNA, bin36.fa_assembly.RAST.CDS.1527, bin36.fa_assembly.RAST.CDS.1678, bin36.fa_assembly.RAST.CDS.1678_mRNA, bin36.fa_assembly.RAST.CDS.254, bin36.fa_assembly.RAST.CDS.33_mRNA, bin36.fa_assembly.RAST.CDS.33, bin36.fa_assembly.RAST.CDS.1447, bin36.fa_assembly.RAST.CDS.1447_mRNA, bin36.fa_assembly.RAST.CDS.254_mRNA, bin36.fa_assembly.RAST.CDS.575